One subsystem of BY (cumbof/muODE), a genome-scale metabolic model of an organism or community that the file does not name: 5 reactions and 1 gene.

1. alpha-D-Glucose 1-phosphate 1,6-phosphomutase, EC 5.4.2.2
   Glucose-1-phosphate <=> D-glucose-6-phosphate  (cytosol)
   Genes: CM170637_1_3411

2. D-Ribose 1,5-phosphomutase, EC 5.4.2.2
   Ribose 1-phosphate <=> ribose-5-phosphate  (cytosol)
   Genes: CM170637_1_3411

3. alpha-D-Hexose 1-phosphate 1,6-phosphomutase, EC 5.4.2.2
   alpha-D-Hexose 1-phosphate <=> alpha-D-Hexose 6-phosphate  (cytosol)
   Genes: CM170637_1_3411

4. alpha-D-glucose 1,6-phosphomutase, EC 5.4.2.2
   Glucose-1-phosphate <=> beta-D-Glucose 6-phosphate  (cytosol)
   Genes: CM170637_1_3411

5. D-Ribose 1,5-phosphomutase, EC 5.4.2.2
   Ribose 1-phosphate <=> alpha-D-Ribose 5-phosphate  (cytosol)
   Genes: CM170637_1_3411

Subsystem: UDP-alpha-D-glucose biosynthesis I